Path2Models BMID000000142427: Thiamine metabolism
Organism: Azotobacter vinelandii CA
10 reactions and 12 genes.
The model assigns no subsystems; reactions are grouped by the KEGG pathway of their KEGG reaction, so a group may be only a fragment of its pathway. Arrows are two-way because the pipeline did not curate directions.

1. glycine oxidase (MNXR17317_i), EC 1.4.3.19
   2-iminoacetate <-> glycine  (intracellular)
   Genes: AvCA_11880
   KEGG R07463

2. L-cysteine:[ThiI] sulfurtransferase (MNXR48815_i), EC 2.8.1.7
   L-cysteine zwitterion + [Enzyme]-cysteine <-> L-alanine zwitterion + [Enzyme]-S-sulfanylcysteine  (intracellular)
   Genes: AvCA_01630 or AvCA_16690 or AvCA_21000 or AvCA_40400
   KEGG R07460

3. R07461 (MNXR17315_i)
   [Enzyme]-S-sulfanylcysteine + C15813 <-> C15814  (intracellular)
   Genes: AvCA_45840
   KEGG R07461

4. ATP:4-amino-2-methyl-5-phosphomethylpyrimidine phosphotransferase (MNXR55840_i), EC 2.7.4.7
   2-Methyl-4-amino-5-hydroxymethylpyrimidine diphosphate + ADP <-> ATP + 4-amino-2-methyl-5-phosphonatomethylpyrimidine(2-)  (intracellular)
   Genes: AvCA_09280
   KEGG R04509

5. ATP:4-amino-5-hydroxymethyl-2-methylpyrimidine 5-phosphotransferase (MNXR2985_i), EC 2.7.1.49
   H(+) + ADP + 4-amino-2-methyl-5-phosphonatomethylpyrimidine(2-) <-> ATP + 4-amino-5-hydroxymethyl-2-methylpyrimidine  (intracellular)
   Genes: AvCA_09280
   KEGG R03471

6. R03472 (MNXR15334_i)
   4-amino-5-hydroxymethyl-2-methylpyrimidine <-> 5-amino-1-(5-phosphonato-D-ribosyl)imidazol-3-ium  (intracellular)
   Genes: AvCA_44600
   KEGG R03472

7. 2-methyl-4-amino-5-hydroxymethylpyrimidine-diphosphate:4-methyl-5-(2-phosphoethyl)-thiazole 2-methyl-4-aminopyridine-5-methenyltransferase (MNXR55960_i), EC 2.5.1.3
   H(+) + 2-Methyl-4-amino-5-hydroxymethylpyrimidine diphosphate + 4-methyl-5-(2-phosphonatooxyethyl)thiazole(2-) <-> diphosphate(3-) + thiamine(1+) monophosphate(2-)  (intracellular)
   Genes: AvCA_09270
   KEGG R03223

8. ATP:thiamin-phosphate phosphotransferase (MNXR55959_i), EC 2.7.4.16
   ATP + thiamine(1+) monophosphate(2-) <-> ADP + Thiamine diphosphate  (intracellular)
   Genes: AvCA_06770
   KEGG R00617

9. Thiamin diphosphate phosphohydrolase (MNXR55934_i), EC 3.6.1.15
   H2O + Thiamine diphosphate <-> H(+) + thiamine(1+) monophosphate(2-) + phosphate  (intracellular)
   Genes: AvCA_06770
   KEGG R00615

10. 1-Deoxy-D-xylulose-5-phosphate pyruvate-lyase (carboxylating) (MNXR1819_i), EC 2.2.1.7
   H(+) + pyruvate + D-glyceraldehyde 3-phosphate <-> CO(2) + 1-deoxy-D-xylulose 5-phosphate(2-)  (intracellular)
   Genes: AvCA_07870 or AvCA_20590
   KEGG R05636